Metabolic pathways - Christiangramia fulva (part 3 of 7)
KEGG pathway grs01100
Organism: Christiangramia fulva (Prokaryotes > Bacteria > Bacteroidota > Christiangramia)
The steps and any description are KEGG's general ones. This genome's genes are matched to them by orthology.

UDP-GalNAcA biosynthesis, UDP-GlcNAc => UDP-GalNAcA (module M01036, complete in this genome):
3. From the substrate of step 1: UDP-N-acetyl-alpha-D-glucosamine <=> UDP-N-acetyl-D-galactosamine (R00418, EC 5.1.3.7). Catalysed by UDP-N-acetylglucosamine/UDP-N-acetyl-alpha-D-glucosaminouronate 4-epimerase: C7S20_17540.
4. UDP-N-acetyl-D-galactosamine <=> UDP-N-acetyl-D-galactosaminuronic acid. UDP-N-acetyl-D-galactosamine + 2 NAD+ + H2O <=> UDP-N-acetyl-D-galactosaminuronic acid + 2 NADH + 2 H+ (R06894, EC 1.1.1.-). Catalysed by UDP-N-acetyl-D-glucosamine/UDP-N-acetyl-D-galactosamine dehydrogenase: C7S20_17530.

Zeaxanthin biosynthesis, lycopene => beta-carotene => zeaxanthin (module M01045, complete in this genome):
1. Lycopene <=> gamma-Carotene (R05341, EC 5.5.1.19). Catalysed by lycopene beta-cyclase: C7S20_00845.
2. gamma-Carotene <=> beta-Carotene (R03824, EC 5.5.1.19). Catalysed by lycopene beta-cyclase: C7S20_00845.
3. beta-Carotene => beta-Cryptoxanthin. beta-Carotene + 2 Reduced ferredoxin + H+ + Oxygen <=> beta-Cryptoxanthin + 2 Oxidized ferredoxin + H2O (R07558, EC 1.14.15.24). Catalysed by beta-carotene 3-hydroxylase: C7S20_00840.
4. beta-Cryptoxanthin => Zeaxanthin. beta-Cryptoxanthin + 2 Reduced ferredoxin + H+ + Oxygen <=> Zeaxanthin + 2 Oxidized ferredoxin + H2O (R07559, EC 1.14.15.24). Catalysed by beta-carotene 3-hydroxylase: C7S20_00840.

C10-C20 isoprenoid biosynthesis, bacteria (module M00364, complete in this genome):
1. Dimethylallyl diphosphate + Isopentenyl diphosphate <=> Geranyl diphosphate. Dimethylallyl diphosphate + Isopentenyl diphosphate <=> Diphosphate + Geranyl diphosphate (R01658, EC 2.5.1.1). Catalysed by geranylgeranyl diphosphate synthase, type II: C7S20_06940.
2. Geranyl diphosphate + Isopentenyl diphosphate <=> trans,trans-Farnesyl diphosphate. Geranyl diphosphate + Isopentenyl diphosphate <=> Diphosphate + trans,trans-Farnesyl diphosphate (R02003, EC 2.5.1.10). Catalysed by geranylgeranyl diphosphate synthase, type II: C7S20_06940.
3. trans,trans-Farnesyl diphosphate + Isopentenyl diphosphate <=> Geranylgeranyl diphosphate. trans,trans-Farnesyl diphosphate + Isopentenyl diphosphate <=> Diphosphate + Geranylgeranyl diphosphate (R02061, EC 2.5.1.29). Catalysed by geranylgeranyl diphosphate synthase, type II: C7S20_06940.

Proline biosynthesis, glutamate => proline (module M00015, complete in this genome):
1. L-Glutamate <=> L-Glutamyl 5-phosphate. ATP + L-Glutamate <=> ADP + L-Glutamyl 5-phosphate (R00239, EC 2.7.2.11). Catalysed by glutamate 5-kinase: proB (C7S20_17255).
2. L-Glutamyl 5-phosphate <=> L-Glutamate 5-semialdehyde. L-Glutamate 5-semialdehyde + Orthophosphate + NADP+ <=> L-Glutamyl 5-phosphate + NADPH + H+ (R03313, EC 1.2.1.41). Catalysed by glutamate-5-semialdehyde dehydrogenase: C7S20_17260.
3. L-Glutamate 5-semialdehyde <=> (S)-1-Pyrroline-5-carboxylate. L-Glutamate 5-semialdehyde <=> (S)-1-Pyrroline-5-carboxylate + H2O (R03314). Non-enzymatic.
4. (S)-1-Pyrroline-5-carboxylate <=> L-Proline. Reaction R01251 (proC), as in step 3 of module M00972.

Phosphatidylethanolamine (PE) biosynthesis, PA => PS => PE (module M00093, complete in this genome):
1. Phosphatidate <=> CDP-diacylglycerol. CTP + Phosphatidate <=> Diphosphate + CDP-diacylglycerol (R01799, EC 2.7.7.41). Catalysed by phosphatidate cytidylyltransferase: C7S20_01455.
2. CDP-diacylglycerol <=> Phosphatidylserine. CDP-diacylglycerol + L-Serine <=> CMP + Phosphatidylserine (R01800, EC 2.7.8.8). Catalysed by CDP-diacylglycerol---serine O-phosphatidyltransferase: C7S20_00135.
3. Phosphatidylserine <=> Phosphatidylethanolamine. Phosphatidylserine <=> Phosphatidylethanolamine + CO2 (R02055, EC 4.1.1.65). Catalysed by phosphatidylserine decarboxylase: C7S20_01460.

GDP-Man biosynthesis, Fru-6P => GDP-Man (module M01000, complete in this genome):
1. D-Fructose 6-phosphate <=> D-Mannose 6-phosphate. D-Mannose 6-phosphate <=> D-Fructose 6-phosphate (R00772, EC 5.3.1.8). Catalysed by mannose-6-phosphate isomerase: C7S20_13790.
2. D-Mannose 6-phosphate <=> D-Mannose 1-phosphate (R01818, EC 5.4.2.8). Catalysed by phosphomannomutase: glmM (C7S20_17615).
3. D-Mannose 1-phosphate <=> GDP-mannose. GTP + D-Mannose 1-phosphate <=> Diphosphate + GDP-mannose (R00885, EC 2.7.7.13). Catalysed by mannose-1-phosphate guanylyltransferase: C7S20_02310, C7S20_08300.

Phosphate acetyltransferase-acetate kinase pathway, acetyl-CoA => acetate (module M00579, complete in this genome):
1. Acetyl-CoA <=> Acetyl phosphate. Acetyl-CoA + Orthophosphate <=> CoA + Acetyl phosphate (R00230, EC 2.3.1.8). Catalysed by phosphate acetyltransferase: C7S20_03605.
2. Acetyl phosphate <=> Acetate. ATP + Acetate <=> ADP + Acetyl phosphate (R00315, EC 2.7.2.1). Catalysed by acetate kinase: C7S20_03610.

GDP-L-Fuc biosynthesis, GDP-Man => GDP-L-Fuc (module M01016, complete in this genome):
1. GDP-mannose <=> GDP-4-dehydro-6-deoxy-D-mannose. GDP-mannose <=> GDP-4-dehydro-6-deoxy-D-mannose + H2O (R00888, EC 4.2.1.47). Catalysed by GDPmannose 4,6-dehydratase: gmd (C7S20_08305).
2. GDP-4-dehydro-6-deoxy-D-mannose <=> GDP-L-fucose. GDP-L-fucose + NADP+ <=> GDP-4-dehydro-6-deoxy-D-mannose + NADPH + H+ (R05692, EC 1.1.1.271). Catalysed by GDP-L-fucose synthase: C7S20_08320.

beta-Oxidation (module M00087, partly present):
1. Palmitoyl-CoA <=> trans-Hexadec-2-enoyl-CoA. Palmitoyl-CoA + FAD <=> trans-Hexadec-2-enoyl-CoA + FADH2 (R01279, EC 1.3.8.7). Catalysed by acyl-CoA dehydrogenase: C7S20_14400.
2. trans-Hexadec-2-enoyl-CoA <=> (S)-3-Hydroxyhexadecanoyl-CoA. Reaction R04738. No gene is listed for this step.
3. (S)-3-Hydroxyhexadecanoyl-CoA <=> 3-Oxopalmitoyl-CoA. (S)-3-Hydroxyhexadecanoyl-CoA + NAD+ <=> 3-Oxopalmitoyl-CoA + NADH + H+ (R04737, EC 1.1.1.35). Catalysed by 3-hydroxyacyl-CoA dehydrogenase: C7S20_16250.
4. 3-Oxopalmitoyl-CoA <=> Tetradecanoyl-CoA + Acetyl-CoA. Tetradecanoyl-CoA + Acetyl-CoA <=> CoA + 3-Oxopalmitoyl-CoA (R03991, EC 2.3.1.16). Catalysed by acetyl-CoA acyltransferase: C7S20_16260.
5. Tetradecanoyl-CoA <=> trans-Tetradec-2-enoyl-CoA. Tetradecanoyl-CoA + FAD <=> trans-Tetradec-2-enoyl-CoA + FADH2 (R03990, EC 1.3.8.7). Catalysed by acyl-CoA dehydrogenase: C7S20_14400.
6. trans-Tetradec-2-enoyl-CoA <=> (S)-3-Hydroxytetradecanoyl-CoA. Reaction R04740. No gene is listed for this step.
7. (S)-3-Hydroxytetradecanoyl-CoA <=> 3-Oxotetradecanoyl-CoA. (S)-3-Hydroxytetradecanoyl-CoA + NAD+ <=> 3-Oxotetradecanoyl-CoA + NADH (R04739, EC 1.1.1.35). Catalysed by 3-hydroxyacyl-CoA dehydrogenase: C7S20_16250.
8. 3-Oxotetradecanoyl-CoA <=> Lauroyl-CoA + Acetyl-CoA. Lauroyl-CoA + Acetyl-CoA <=> CoA + 3-Oxotetradecanoyl-CoA (R03858, EC 2.3.1.16). Catalysed by acetyl-CoA acyltransferase: C7S20_16260.
9. Lauroyl-CoA <=> 2-trans-Dodecenoyl-CoA. Lauroyl-CoA + FAD <=> 2-trans-Dodecenoyl-CoA + FADH2 (R03857, EC 1.3.8.7). Catalysed by acyl-CoA dehydrogenase: C7S20_14400.
10. 2-trans-Dodecenoyl-CoA <=> (S)-3-Hydroxydodecanoyl-CoA. Reaction R04170. No gene is listed for this step.
11. (S)-3-Hydroxydodecanoyl-CoA <=> 3-Oxododecanoyl-CoA. (S)-3-Hydroxydodecanoyl-CoA + NAD+ <=> 3-Oxododecanoyl-CoA + NADH + H+ (R04741, EC 1.1.1.35). Catalysed by 3-hydroxyacyl-CoA dehydrogenase: C7S20_16250.
12. 3-Oxododecanoyl-CoA <=> Decanoyl-CoA + Acetyl-CoA. Decanoyl-CoA + Acetyl-CoA <=> CoA + 3-Oxododecanoyl-CoA (R04742, EC 2.3.1.16). Catalysed by acetyl-CoA acyltransferase: C7S20_16260.
13. Decanoyl-CoA <=> trans-Dec-2-enoyl-CoA. Decanoyl-CoA + FAD <=> trans-Dec-2-enoyl-CoA + FADH2 (R04754, EC 1.3.8.7). Catalysed by acyl-CoA dehydrogenase: C7S20_14400.
14. trans-Dec-2-enoyl-CoA <=> (S)-Hydroxydecanoyl-CoA. Reaction R04744. No gene is listed for this step.
15. (S)-Hydroxydecanoyl-CoA <=> 3-Oxodecanoyl-CoA. (S)-Hydroxydecanoyl-CoA + NAD+ <=> 3-Oxodecanoyl-CoA + NADH + H+ (R04743, EC 1.1.1.35). Catalysed by 3-hydroxyacyl-CoA dehydrogenase: C7S20_16250.
16. 3-Oxodecanoyl-CoA <=> Octanoyl-CoA + Acetyl-CoA. Octanoyl-CoA + Acetyl-CoA <=> CoA + 3-Oxodecanoyl-CoA (R03778, EC 2.3.1.16). Catalysed by acetyl-CoA acyltransferase: C7S20_16260.
17. Octanoyl-CoA <=> trans-Oct-2-enoyl-CoA. Octanoyl-CoA + FAD <=> trans-Oct-2-enoyl-CoA + FADH2 (R03777, EC 1.3.8.7). Catalysed by acyl-CoA dehydrogenase: C7S20_14400.
18. trans-Oct-2-enoyl-CoA <=> (S)-3-Hydroxyoctanoyl-CoA. Reaction R04746. No gene is listed for this step.
19. (S)-3-Hydroxyoctanoyl-CoA <=> 3-Oxooctanoyl-CoA. (S)-3-Hydroxyoctanoyl-CoA + NAD+ <=> 3-Oxooctanoyl-CoA + NADH + H+ (R04745, EC 1.1.1.35). Catalysed by 3-hydroxyacyl-CoA dehydrogenase: C7S20_16250.
20. 3-Oxooctanoyl-CoA <=> Hexanoyl-CoA + Acetyl-CoA. Hexanoyl-CoA + Acetyl-CoA <=> CoA + 3-Oxooctanoyl-CoA (R04747, EC 2.3.1.16). Catalysed by acetyl-CoA acyltransferase: C7S20_16260.
21. Hexanoyl-CoA <=> trans-Hex-2-enoyl-CoA. Hexanoyl-CoA + FAD <=> trans-Hex-2-enoyl-CoA + FADH2 (R04751, EC 1.3.8.7). Catalysed by acyl-CoA dehydrogenase: C7S20_14400.
22. trans-Hex-2-enoyl-CoA <=> (S)-Hydroxyhexanoyl-CoA. Reaction R04749. No gene is listed for this step.
23. (S)-Hydroxyhexanoyl-CoA <=> 3-Oxohexanoyl-CoA. (S)-Hydroxyhexanoyl-CoA + NAD+ <=> 3-Oxohexanoyl-CoA + NADH + H+ (R04748, EC 1.1.1.35). Catalysed by 3-hydroxyacyl-CoA dehydrogenase: C7S20_16250.
24. 3-Oxohexanoyl-CoA <=> Butanoyl-CoA + Acetyl-CoA. Acetyl-CoA + Butanoyl-CoA <=> CoA + 3-Oxohexanoyl-CoA (R01177, EC 2.3.1.16, 2.3.1.9). Catalysed by acetyl-CoA C-acetyltransferase: C7S20_14025; acetyl-CoA acyltransferase: C7S20_16260.
25. Butanoyl-CoA <=> Crotonoyl-CoA. Butanoyl-CoA + FAD <=> FADH2 + Crotonoyl-CoA (R01175, EC 1.3.8.7). Catalysed by acyl-CoA dehydrogenase: C7S20_14400.
26. Crotonoyl-CoA <=> (S)-3-Hydroxybutanoyl-CoA. (S)-3-Hydroxybutanoyl-CoA <=> Crotonoyl-CoA + H2O (R03026, EC 4.2.1.150). Catalysed by short-chain-enoyl-CoA hydratase: C7S20_06330.
27. (S)-3-Hydroxybutanoyl-CoA <=> Acetoacetyl-CoA. (S)-3-Hydroxybutanoyl-CoA + NAD+ <=> Acetoacetyl-CoA + NADH + H+ (R01975, EC 1.1.1.35). Catalysed by 3-hydroxyacyl-CoA dehydrogenase: C7S20_16250.
28. Acetoacetyl-CoA <=> Acetyl-CoA. 2 Acetyl-CoA <=> CoA + Acetoacetyl-CoA (R00238, EC 2.3.1.16, 2.3.1.9). Catalysed by acetyl-CoA C-acetyltransferase: C7S20_14025; acetyl-CoA acyltransferase: C7S20_16260.

Reductive citrate cycle (Arnon-Buchanan cycle) (module M00173, partly present):
1. Acetyl-CoA <=> Pyruvate. Reaction R01196 (C7S20_03470, C7S20_03475, nifJ), as in the alternative to steps 1-3 of module M00307. Alternatively: Reaction R10866 (nifJ), as in the alternative to steps 1-3 of module M00307.
2. Pyruvate <=> Phosphoenolpyruvate. ATP + Pyruvate + H2O <=> AMP + Phosphoenolpyruvate + Orthophosphate (R00199, EC 2.7.9.2). Catalysed by pyruvate, water dikinase: C7S20_07380.
3. Phosphoenolpyruvate <=> Oxaloacetate. Orthophosphate + Oxaloacetate <=> H2O + Phosphoenolpyruvate + CO2 (R00345, EC 4.1.1.31). Catalysed by phosphoenolpyruvate carboxylase: C7S20_13930.
4. Oxaloacetate <=> (S)-Malate. Reaction R00342 (mdh), as in step 10 of module M00009.
5. (S)-Malate <=> Fumarate. Reaction R01082 (fumC), as in step 9 of module M00009.
6. Fumarate <=> Succinate. Reaction R02164 (C7S20_06660, C7S20_06655, C7S20_06665), as in step 8 of module M00009.
7. Succinate <=> Succinyl-CoA. Reaction R00405 (C7S20_13500, C7S20_11905), as in step 7 of module M00009.
8. Succinyl-CoA <=> 2-Oxoglutarate. Reaction R01197 (C7S20_03470, C7S20_03475), as in the alternative to steps 4-5 of module M00009.
9. 2-Oxoglutarate <=> Isocitrate. Reaction R00267 (C7S20_00655), as in step 3 of module M00009.
10. Isocitrate <=> cis-Aconitate. Reaction R01900 (C7S20_14425, acnA), as in step 2 of module M00009.
11. cis-Aconitate <=> Citrate. Reaction R01325 (C7S20_14425, acnA), as in step 2 of module M00009.
12. Citrate <=> (3S)-Citryl-CoA. Reaction R01322. No gene is listed for this step.
13. (3S)-Citryl-CoA <=> Oxaloacetate + Acetyl-CoA. Reaction R00354. No gene is listed for this step.

Tetrahydrofolate biosynthesis, GTP => THF (module M00126, partly present):
1. GTP <=> Formamidopyrimidine nucleoside triphosphate. GTP + H2O <=> Formamidopyrimidine nucleoside triphosphate (R00428, EC 3.5.4.16). Catalysed by GTP cyclohydrolase IA: C7S20_01660, folE (C7S20_14885).
2. Formamidopyrimidine nucleoside triphosphate <=> 2,5-Diaminopyrimidine nucleoside triphosphate. Formamidopyrimidine nucleoside triphosphate + H2O <=> 2,5-Diaminopyrimidine nucleoside triphosphate + Formate (R05046, EC 3.5.4.16). Catalysed by GTP cyclohydrolase IA: C7S20_01660, folE.
3. 2,5-Diaminopyrimidine nucleoside triphosphate <=> 2,5-Diamino-6-(5'-triphosphoryl-3',4'-trihydroxy-2'-oxopentyl)-amino-4-oxopyrimidine (R05048, EC 3.5.4.16). Catalysed by GTP cyclohydrolase IA: C7S20_01660, folE.
4. 2,5-Diamino-6-(5'-triphosphoryl-3',4'-trihydroxy-2'-oxopentyl)-amino-4-oxopyrimidine <=> 7,8-Dihydroneopterin 3'-triphosphate. 7,8-Dihydroneopterin 3'-triphosphate + H2O <=> 2,5-Diamino-6-(5'-triphosphoryl-3',4'-trihydroxy-2'-oxopentyl)-amino-4-oxopyrimidine (R04639, EC 3.5.4.16). Catalysed by GTP cyclohydrolase IA: C7S20_01660, folE.
5. 7,8-Dihydroneopterin 3'-triphosphate <=> Dihydroneopterin phosphate. Reaction R04638. No gene is listed for this step.
6. Dihydroneopterin phosphate <=> 7,8-Dihydroneopterin. Reaction R04621. No gene is listed for this step.
7. 7,8-Dihydroneopterin <=> 6-(Hydroxymethyl)-7,8-dihydropterin. 7,8-Dihydroneopterin <=> Glycolaldehyde + 6-(Hydroxymethyl)-7,8-dihydropterin (R03504, EC 4.1.2.25). Catalysed by 7,8-dihydroneopterin aldolase/epimerase/oxygenase: folB (C7S20_05885).
8. 6-(Hydroxymethyl)-7,8-dihydropterin <=> 6-Hydroxymethyl-7,8-dihydropterin diphosphate. Reaction R03503. No gene is listed for this step.
9. From the product of step 7: 6-(Hydroxymethyl)-7,8-dihydropterin <=> Dihydropteroate. 6-(Hydroxymethyl)-7,8-dihydropterin + 4-Aminobenzoate <=> Dihydropteroate + H2O (R03066, EC 2.5.1.15). Catalysed by dihydropteroate synthase: folP (C7S20_09970).
10. From the product of step 8: 6-Hydroxymethyl-7,8-dihydropterin diphosphate <=> Dihydropteroate. 6-Hydroxymethyl-7,8-dihydropterin diphosphate + 4-Aminobenzoate <=> Diphosphate + Dihydropteroate (R03067, EC 2.5.1.15). Catalysed by dihydropteroate synthase: folP.
11. Dihydropteroate <=> Dihydrofolate. ATP + Dihydropteroate + L-Glutamate <=> ADP + Orthophosphate + Dihydrofolate (R02237, EC 6.3.2.12, 6.3.2.17). Catalysed by dihydrofolate synthase / folylpolyglutamate synthase: C7S20_02720.
12. Dihydrofolate <=> Tetrahydrofolate. Tetrahydrofolate + NAD+ <=> Dihydrofolate + NADH + H+ (R00936, EC 1.5.1.3). Catalysed by dihydrofolate reductase: C7S20_09310. Alternatively: Tetrahydrofolate + NADP+ <=> Dihydrofolate + NADPH + H+ (R00939, EC 1.5.1.3). Catalysed by dihydrofolate reductase: C7S20_09310.

Pentose phosphate pathway (Pentose phosphate cycle) (module M00004, partly present):
1. beta-D-Glucose 6-phosphate <=> D-Glucono-1,5-lactone 6-phosphate. Reaction R02736 or R10907. No gene is listed for this step.
2. D-Glucono-1,5-lactone 6-phosphate <=> 6-Phospho-D-gluconate. D-Glucono-1,5-lactone 6-phosphate + H2O <=> 6-Phospho-D-gluconate (R02035, EC 3.1.1.31). Catalysed by 6-phosphogluconolactonase: C7S20_13620.
3. 6-Phospho-D-gluconate <=> D-Ribulose 5-phosphate. 6-Phospho-D-gluconate + NADP+ <=> D-Ribulose 5-phosphate + CO2 + NADPH + H+ (R01528, EC 1.1.1.44). Catalysed by 6-phosphogluconate dehydrogenase: C7S20_14255. Alternatively: 6-Phospho-D-gluconate + NAD+ <=> D-Ribulose 5-phosphate + CO2 + NADH + H+ (R10221, EC 1.1.1.343). Catalysed by 6-phosphogluconate dehydrogenase: C7S20_14255.
4. D-Ribulose 5-phosphate <=> D-Xylulose 5-phosphate. Reaction R01529 (C7S20_09745), as in step 4 of module M00007.
5. From the product of step 3: D-Ribulose 5-phosphate <=> D-Ribose 5-phosphate. Reaction R01056 (rpiB), as in step 5 of module M00007.
6. D-Ribose 5-phosphate + D-Xylulose 5-phosphate <=> Sedoheptulose 7-phosphate + D-Glyceraldehyde 3-phosphate. Reaction R01641 (C7S20_00765, C7S20_00770, C7S20_13720, C7S20_13725), as in step 3 of module M00007.
7. Sedoheptulose 7-phosphate + D-Glyceraldehyde 3-phosphate <=> D-Erythrose 4-phosphate + D-Fructose 6-phosphate. Reaction R08575 (fsa), as in step 2 of module M00007.
8. D-Erythrose 4-phosphate + D-Xylulose 5-phosphate <=> D-Fructose 6-phosphate + D-Glyceraldehyde 3-phosphate. Reaction R01067 (C7S20_00765, C7S20_00770, C7S20_13720, C7S20_13725), as in step 1 of module M00007.
9. D-Fructose 6-phosphate <=> alpha-D-Glucose 6-phosphate. Reaction R13199 (C7S20_06585), as in step 2 of module M00001.
10. alpha-D-Glucose 6-phosphate <=> beta-D-Glucose 6-phosphate (R02739, EC 5.3.1.9). Catalysed by glucose-6-phosphate isomerase: C7S20_06585.

KDO2-lipid A biosynthesis, Raetz pathway, LpxL-LpxM type (module M00060, partly present):
1. UDP-N-acetyl-alpha-D-glucosamine <=> UDP-3-O-(3-hydroxytetradecanoyl)-N-acetylglucosamine. (3R)-3-Hydroxytetradecanoyl-[acyl-carrier protein] + UDP-N-acetyl-alpha-D-glucosamine <=> Acyl-carrier protein + UDP-3-O-(3-hydroxytetradecanoyl)-N-acetylglucosamine (R04567, EC 2.3.1.129). Catalysed by UDP-N-acetylglucosamine acyltransferase: C7S20_13470.
2. UDP-3-O-(3-hydroxytetradecanoyl)-N-acetylglucosamine <=> UDP-3-O-(3-hydroxytetradecanoyl)-D-glucosamine. UDP-3-O-(3-hydroxytetradecanoyl)-N-acetylglucosamine + H2O <=> UDP-3-O-(3-hydroxytetradecanoyl)-D-glucosamine + Acetate (R04587, EC 3.5.1.108). Catalysed by UDP-3-O-[3-hydroxymyristoyl] N-acetylglucosamine deacetylase / 3-hydroxyacyl-[acyl-carrier-protein] dehydratase: C7S20_13465.
3. UDP-3-O-(3-hydroxytetradecanoyl)-D-glucosamine <=> UDP-2,3-bis(3-hydroxytetradecanoyl)glucosamine. UDP-3-O-(3-hydroxytetradecanoyl)-D-glucosamine + (3R)-3-Hydroxytetradecanoyl-[acyl-carrier protein] <=> UDP-2,3-bis(3-hydroxytetradecanoyl)glucosamine + Acyl-carrier protein (R04550, EC 2.3.1.191). Catalysed by UDP-3-O-[3-hydroxymyristoyl] glucosamine N-acyltransferase: lpxD (C7S20_13460), C7S20_13480.
4. UDP-2,3-bis(3-hydroxytetradecanoyl)glucosamine <=> Lipid X. UDP-2,3-bis(3-hydroxytetradecanoyl)glucosamine + H2O <=> UMP + Lipid X (R04549, EC 3.6.1.54). Catalysed by UDP-2,3-diacylglucosamine hydrolase: C7S20_05275.
5. UDP-2,3-bis(3-hydroxytetradecanoyl)glucosamine + Lipid X <=> Lipid A disaccharide. UDP-2,3-bis(3-hydroxytetradecanoyl)glucosamine + Lipid X <=> UDP + Lipid A disaccharide (R04606, EC 2.4.1.182). Catalysed by lipid-A-disaccharide synthase: C7S20_03040.
6. Lipid A disaccharide <=> 2,3,2'3'-Tetrakis(3-hydroxytetradecanoyl)-D-glucosaminyl-1,6-beta-D-glucosamine 1,4'-bisphosphate. ATP + Lipid A disaccharide <=> ADP + 2,3,2'3'-Tetrakis(3-hydroxytetradecanoyl)-D-glucosaminyl-1,6-beta-D-glucosamine 1,4'-bisphosphate (R04657, EC 2.7.1.130). Catalysed by tetraacyldisaccharide 4'-kinase: lpxK (C7S20_01525).
7. 2,3,2'3'-Tetrakis(3-hydroxytetradecanoyl)-D-glucosaminyl-1,6-beta-D-glucosamine 1,4'-bisphosphate <=> 3-Deoxy-D-manno-octulosonyl-lipid IV(A). 2,3,2'3'-Tetrakis(3-hydroxytetradecanoyl)-D-glucosaminyl-1,6-beta-D-glucosamine 1,4'-bisphosphate + CMP-3-deoxy-D-manno-octulosonate <=> 3-Deoxy-D-manno-octulosonyl-lipid IV(A) + CMP (R04658, EC 2.4.99.12). Catalysed by 3-deoxy-D-manno-octulosonic-acid transferase: C7S20_09285.
8. 3-Deoxy-D-manno-octulosonyl-lipid IV(A) <=> KDO2-lipid IVA. 3-Deoxy-D-manno-octulosonyl-lipid IV(A) + CMP-3-deoxy-D-manno-octulosonate <=> KDO2-lipid IVA + CMP (R05074, EC 2.4.99.13). Catalysed by 3-deoxy-D-manno-octulosonic-acid transferase: C7S20_09285.
9. KDO2-lipid IVA <=> Lauroyl-KDO2-lipid IV(A). Dodecanoyl-[acyl-carrier protein] + KDO2-lipid IVA <=> Lauroyl-KDO2-lipid IV(A) + Acyl-carrier protein (R05146, EC 2.3.1.241). Catalysed by Kdo2-lipid IVA lauroyltransferase/acyltransferase: C7S20_17610.
10. Lauroyl-KDO2-lipid IV(A) <=> KDO2-lipid A. Reaction R05075. No gene is listed for this step.

Lysine biosynthesis, succinyl-DAP pathway, aspartate => lysine (module M00016, partly present):
1. L-Aspartate <=> 4-Phospho-L-aspartate. Reaction R00480 (C7S20_04355, C7S20_14235, C7S20_09495, C7S20_17290), as in step 1 of module M00527.
2. 4-Phospho-L-aspartate <=> L-Aspartate 4-semialdehyde. Reaction R02291 (C7S20_05330), as in step 2 of module M00527.
3. L-Aspartate 4-semialdehyde <=> (2S,4S)-4-Hydroxy-2,3,4,5-tetrahydrodipicolinate. Reaction R10147 (C7S20_00520), as in step 3 of module M00527.
4. (2S,4S)-4-Hydroxy-2,3,4,5-tetrahydrodipicolinate <=> 2,3,4,5-Tetrahydrodipicolinate. Reaction R04198 (dapB), as in step 4 of module M00527. Alternatively: Reaction R04199 (dapB), as in step 4 of module M00527.
5. 2,3,4,5-Tetrahydrodipicolinate <=> N-Succinyl-2-L-amino-6-oxoheptanedioate. Succinyl-CoA + 2,3,4,5-Tetrahydrodipicolinate + H2O <=> CoA + N-Succinyl-2-L-amino-6-oxoheptanedioate (R04365, EC 2.3.1.117). Catalysed by 2,3,4,5-tetrahydropyridine-2,6-dicarboxylate N-succinyltransferase: C7S20_11490.
6. N-Succinyl-2-L-amino-6-oxoheptanedioate <=> N-Succinyl-LL-2,6-diaminoheptanedioate. N-Succinyl-LL-2,6-diaminoheptanedioate + 2-Oxoglutarate <=> N-Succinyl-2-L-amino-6-oxoheptanedioate + L-Glutamate (R04475, EC 2.6.1.17). Catalysed by acetylornithine/N-succinyldiaminopimelate aminotransferase: C7S20_12000, C7S20_17820.
7. N-Succinyl-LL-2,6-diaminoheptanedioate <=> LL-2,6-Diaminoheptanedioate. Reaction R02734. No gene is listed for this step.
8. LL-2,6-Diaminoheptanedioate <=> meso-2,6-Diaminoheptanedioate. Reaction R02735 (C7S20_00625), as in step 6 of module M00527.
9. meso-2,6-Diaminoheptanedioate <=> L-Lysine. Reaction R00451 (lysA), as in step 7 of module M00527.

Riboflavin biosynthesis, plants and bacteria, GTP => riboflavin/FMN/FAD (module M00125, partly present):
1. GTP <=> 2,5-Diamino-6-(5-phospho-D-ribosylamino)pyrimidin-4(3H)-one. GTP + 4 H2O <=> Formate + 2,5-Diamino-6-(5-phospho-D-ribosylamino)pyrimidin-4(3H)-one + 2 Orthophosphate (R00425, EC 3.5.4.25). Catalysed by 3,4-dihydroxy 2-butanone 4-phosphate synthase / GTP cyclohydrolase II: ribB (C7S20_18165).
2. 2,5-Diamino-6-(5-phospho-D-ribosylamino)pyrimidin-4(3H)-one <=> 5-Amino-6-(5'-phosphoribosylamino)uracil. 2,5-Diamino-6-(5-phospho-D-ribosylamino)pyrimidin-4(3H)-one + H2O <=> 5-Amino-6-(5'-phosphoribosylamino)uracil + Ammonia (R03459, EC 3.5.4.26). Catalysed by diaminohydroxyphosphoribosylaminopyrimidine deaminase / 5-amino-6-(5-phosphoribosylamino)uracil reductase: ribD (C7S20_00570).
3. 5-Amino-6-(5'-phosphoribosylamino)uracil <=> 5-Amino-6-(5'-phospho-D-ribitylamino)uracil. 5-Amino-6-(5'-phospho-D-ribitylamino)uracil + NADP+ <=> 5-Amino-6-(5'-phosphoribosylamino)uracil + NADPH + H+ (R03458, EC 1.1.1.193). Catalysed by diaminohydroxyphosphoribosylaminopyrimidine deaminase / 5-amino-6-(5-phosphoribosylamino)uracil reductase: ribD.
4. 5-Amino-6-(5'-phospho-D-ribitylamino)uracil <=> 5-Amino-6-(1-D-ribitylamino)uracil. Reaction R07280. No gene is listed for this step.
5. New starting compound: D-Ribulose 5-phosphate <=> L-3,4-Dihydroxybutan-2-one 4-phosphate. D-Ribulose 5-phosphate <=> L-3,4-Dihydroxybutan-2-one 4-phosphate + Formate (R07281, EC 4.1.99.12). Catalysed by 3,4-dihydroxy 2-butanone 4-phosphate synthase / GTP cyclohydrolase II: ribB.
6. 5-Amino-6-(1-D-ribitylamino)uracil + L-3,4-Dihydroxybutan-2-one 4-phosphate <=> 6,7-Dimethyl-8-(D-ribityl)lumazine. 5-Amino-6-(1-D-ribitylamino)uracil + L-3,4-Dihydroxybutan-2-one 4-phosphate <=> 6,7-Dimethyl-8-(D-ribityl)lumazine + 2 H2O + Orthophosphate (R04457, EC 2.5.1.78). Catalysed by 6,7-dimethyl-8-ribityllumazine synthase: C7S20_12115.
7. 6,7-Dimethyl-8-(D-ribityl)lumazine <=> Riboflavin. 2 6,7-Dimethyl-8-(D-ribityl)lumazine <=> Riboflavin + 5-Amino-6-(1-D-ribitylamino)uracil (R00066, EC 2.5.1.9). Catalysed by riboflavin synthase: C7S20_05395.
8. Riboflavin <=> FMN. ATP + Riboflavin <=> ADP + FMN (R00549, EC 2.7.1.26). Catalysed by riboflavin kinase / FMN adenylyltransferase: C7S20_04410.
9. FMN <=> FAD. ATP + FMN <=> Diphosphate + FAD (R00161, EC 2.7.7.2). Catalysed by riboflavin kinase / FMN adenylyltransferase: C7S20_04410.

Pimeloyl-ACP biosynthesis, BioC-BioH pathway, malonyl-ACP => pimeloyl-ACP (module M00572, partly present):
1. Malonyl-[acyl-carrier protein] <=> Malonyl-[acp] methyl ester. Reaction R09543. No gene is listed for this step.
2. Malonyl-[acp] methyl ester <=> 3-Ketoglutaryl-[acp] methyl ester. Malonyl-[acp] methyl ester + Malonyl-[acyl-carrier protein] <=> 3-Ketoglutaryl-[acp] methyl ester + CO2 + Acyl-carrier protein (R10115, EC 2.3.1.179, 2.3.1.41). Catalysed by 3-oxoacyl-[acyl-carrier-protein] synthase I: C7S20_14450, C7S20_14735; 3-oxoacyl-[acyl-carrier-protein] synthase II: C7S20_04120, fabF.
3. 3-Ketoglutaryl-[acp] methyl ester <=> 3-Hydroxyglutaryl-[acp] methyl ester. 3-Ketoglutaryl-[acp] methyl ester + NADPH + H+ <=> 3-Hydroxyglutaryl-[acp] methyl ester + NADP+ (R10116, EC 1.1.1.100). Catalysed by 3-oxoacyl-[acyl-carrier protein] reductase: fabG, C7S20_14120, C7S20_14385, C7S20_14755.
4. 3-Hydroxyglutaryl-[acp] methyl ester <=> Enoylglutaryl-[acp] methyl ester. 3-Hydroxyglutaryl-[acp] methyl ester <=> Enoylglutaryl-[acp] methyl ester + H2O (R10117, EC 4.2.1.59). Catalysed by 3-hydroxyacyl-[acyl-carrier-protein] dehydratase: C7S20_14455, C7S20_14700.
5. Enoylglutaryl-[acp] methyl ester <=> Glutaryl-[acp] methyl ester. Enoylglutaryl-[acp] methyl ester + NADPH + H+ <=> Glutaryl-[acp] methyl ester + NADP+ (R10118, EC 1.3.1.10). Catalysed by enoyl-[acyl-carrier protein] reductase I: C7S20_00490.
6. Glutaryl-[acp] methyl ester <=> 3-Ketopimeloyl-[acp] methyl ester. Glutaryl-[acp] methyl ester + Malonyl-[acyl-carrier protein] <=> 3-Ketopimeloyl-[acp] methyl ester + CO2 + Acyl-carrier protein (R10119, EC 2.3.1.179, 2.3.1.41). Catalysed by 3-oxoacyl-[acyl-carrier-protein] synthase I: C7S20_14450, C7S20_14735; 3-oxoacyl-[acyl-carrier-protein] synthase II: C7S20_04120, fabF.
7. 3-Ketopimeloyl-[acp] methyl ester <=> 3-Hydroxypimeloyl-[acp] methyl ester. 3-Ketopimeloyl-[acp] methyl ester + NADPH + H+ <=> 3-Hydroxypimeloyl-[acp] methyl ester + NADP+ (R10120, EC 1.1.1.100). Catalysed by 3-oxoacyl-[acyl-carrier protein] reductase: fabG, C7S20_14120, C7S20_14385, C7S20_14755.
8. 3-Hydroxypimeloyl-[acp] methyl ester <=> Enoylpimeloyl-[acp] methyl ester. 3-Hydroxypimeloyl-[acp] methyl ester <=> Enoylpimeloyl-[acp] methyl ester + H2O (R10121, EC 4.2.1.59). Catalysed by 3-hydroxyacyl-[acyl-carrier-protein] dehydratase: C7S20_14455, C7S20_14700.
9. Enoylpimeloyl-[acp] methyl ester <=> Pimeloyl-[acyl-carrier protein] methyl ester. Enoylpimeloyl-[acp] methyl ester + NADPH + H+ <=> Pimeloyl-[acyl-carrier protein] methyl ester + NADP+ (R10122, EC 1.3.1.10). Catalysed by enoyl-[acyl-carrier protein] reductase I: C7S20_00490.
10. Pimeloyl-[acyl-carrier protein] methyl ester <=> Pimeloyl-[acyl-carrier protein]. Reaction R09725. No gene is listed for this step.

NAD biosynthesis, tryptophan => quinolinate => NAD (module M00912, partly present):
1. L-Tryptophan <=> L-Formylkynurenine. L-Tryptophan + Oxygen <=> L-Formylkynurenine (R00678, EC 1.13.11.11). Catalysed by tryptophan 2,3-dioxygenase: C7S20_06575.
2. L-Formylkynurenine <=> L-Kynurenine. Reaction R01959. No gene is listed for this step.
3. L-Kynurenine <=> 3-Hydroxy-L-kynurenine. L-Kynurenine + Oxygen + NADPH + H+ <=> 3-Hydroxy-L-kynurenine + NADP+ + H2O (R01960, EC 1.14.13.9). Catalysed by kynurenine 3-monooxygenase: C7S20_01550.
4. 3-Hydroxy-L-kynurenine <=> 3-Hydroxyanthranilate. 3-Hydroxy-L-kynurenine + H2O <=> 3-Hydroxyanthranilate + L-Alanine (R02668, EC 3.7.1.3). Catalysed by kynureninase: kynU (C7S20_01580).
5. 3-Hydroxyanthranilate <=> 2-Amino-3-carboxymuconate semialdehyde. 3-Hydroxyanthranilate + Oxygen <=> 2-Amino-3-carboxymuconate semialdehyde (R02665, EC 1.13.11.6). Catalysed by 3-hydroxyanthranilate 3,4-dioxygenase: C7S20_05100.
6. 2-Amino-3-carboxymuconate semialdehyde <=> Quinolinate. Quinolinate + H2O <=> 2-Amino-3-carboxymuconate semialdehyde (R04293). Non-enzymatic.
7. Quinolinate <=> Nicotinate D-ribonucleotide. Reaction R03348 (nadC), as in step 3 of module M00115.
8. Nicotinate D-ribonucleotide <=> Deamino-NAD+. Reaction R03005 (C7S20_04950), as in step 4 of module M00115.
9. Deamino-NAD+ <=> NAD+. Reaction R00189 (nadE), as in step 5 of module M00115. Alternatively: Reaction R00257 (nadE), as in step 5 of module M00115.

Leucine degradation, leucine => acetoacetate + acetyl-CoA (module M00036, partly present):
1. L-Leucine <=> 4-Methyl-2-oxopentanoate. L-Leucine + 2-Oxoglutarate <=> 4-Methyl-2-oxopentanoate + L-Glutamate (R01090, EC 2.6.1.42). Catalysed by branched-chain amino acid aminotransferase: C7S20_10770, C7S20_14995.
2. 4-Methyl-2-oxopentanoate + Enzyme N6-(lipoyl)lysine => [Dihydrolipoyllysine-residue (2-methylpropanoyl)transferase] S-(3-methylbutanoyl)dihydrolipoyllysine. 4-Methyl-2-oxopentanoate + Thiamin diphosphate <=> 3-Methyl-1-hydroxybutyl-ThPP + CO2 (R07601, EC 1.2.4.4). Catalysed by 2-oxoisovalerate dehydrogenase E1 component: C7S20_14495. Then: 3-Methyl-1-hydroxybutyl-ThPP + Enzyme N6-(lipoyl)lysine <=> [Dihydrolipoyllysine-residue (2-methylpropanoyl)transferase] S-(3-methylbutanoyl)dihydrolipoyllysine + Thiamin diphosphate (R07602, EC 1.2.4.4). Catalysed by 2-oxoisovalerate dehydrogenase E1 component: C7S20_14495.
3. [Dihydrolipoyllysine-residue (2-methylpropanoyl)transferase] S-(3-methylbutanoyl)dihydrolipoyllysine <=> 3-Methylbutanoyl-CoA + Enzyme N6-(dihydrolipoyl)lysine. Reaction R04097. No gene is listed for this step.
4. Enzyme N6-(dihydrolipoyl)lysine <=> Enzyme N6-(lipoyl)lysine. Reaction R07618 (lpdA), as in step 6 of module M00009.
5. From the product of step 3: 3-Methylbutanoyl-CoA <=> 3-Methylcrotonyl-CoA. 3-Methylbutanoyl-CoA + FAD <=> 3-Methylcrotonyl-CoA + FADH2 (R04095, EC 1.3.8.7). Catalysed by acyl-CoA dehydrogenase: C7S20_14400.
6. 3-Methylcrotonyl-CoA <=> 3-Methylglutaconyl-CoA. ATP + 3-Methylcrotonyl-CoA + HCO3- <=> ADP + Orthophosphate + 3-Methylglutaconyl-CoA (R04138, EC 6.4.1.4). Catalysed by 3-methylcrotonyl-CoA carboxylase beta subunit: C7S20_11380.
7. 3-Methylglutaconyl-CoA <=> (S)-3-Hydroxy-3-methylglutaryl-CoA. Reaction R02085. No gene is listed for this step.
8. (S)-3-Hydroxy-3-methylglutaryl-CoA <=> Acetoacetate. (S)-3-Hydroxy-3-methylglutaryl-CoA <=> Acetyl-CoA + Acetoacetate (R01360, EC 4.1.3.4). Catalysed by hydroxymethylglutaryl-CoA lyase: C7S20_00970.

Menaquinone biosynthesis, chorismate (+ polyprenyl-PP) => menaquinol (module M00116, partly present):
1. Chorismate <=> Isochorismate (R01717, EC 5.4.4.2). Catalysed by isochorismate synthase: C7S20_17710.
2. Isochorismate <=> 2-Succinyl-5-enolpyruvyl-6-hydroxy-3-cyclohexene-1-carboxylate. Isochorismate + 2-Oxoglutarate <=> 2-Succinyl-5-enolpyruvyl-6-hydroxy-3-cyclohexene-1-carboxylate + CO2 (R08165, EC 2.2.1.9). Catalysed by 2-succinyl-5-enolpyruvyl-6-hydroxy-3-cyclohexene-1-carboxylate synthase: C7S20_17705.
3. 2-Succinyl-5-enolpyruvyl-6-hydroxy-3-cyclohexene-1-carboxylate <=> (1R,6R)-6-Hydroxy-2-succinylcyclohexa-2,4-diene-1-carboxylate. Reaction R08166. No gene is listed for this step.
4. (1R,6R)-6-Hydroxy-2-succinylcyclohexa-2,4-diene-1-carboxylate <=> 2-Succinylbenzoate. Reaction R04031. No gene is listed for this step.
5. 2-Succinylbenzoate <=> 2-Succinylbenzoyl-CoA. ATP + 2-Succinylbenzoate + CoA <=> AMP + Diphosphate + 2-Succinylbenzoyl-CoA (R04030, EC 6.2.1.26). Catalysed by o-succinylbenzoate---CoA ligase: C7S20_11370.
6. 2-Succinylbenzoyl-CoA <=> 1,4-Dihydroxy-2-naphthoyl-CoA. 2-Succinylbenzoyl-CoA <=> 1,4-Dihydroxy-2-naphthoyl-CoA + H2O (R07263, EC 4.1.3.36). Catalysed by naphthoate synthase: C7S20_17675.
7. 1,4-Dihydroxy-2-naphthoyl-CoA <=> 1,4-Dihydroxy-2-naphthoate. 1,4-Dihydroxy-2-naphthoyl-CoA + H2O <=> 1,4-Dihydroxy-2-naphthoate + CoA (R07262, EC 3.1.2.28). Catalysed by 1,4-dihydroxy-2-naphthoyl-CoA hydrolase: C7S20_17715.
